Pathway: Taurine and hypotaurine metabolism - Rickettsia prowazekii RpGvF24
KEGG pathway rpv00430
Organism: Rickettsia prowazekii RpGvF24 (Prokaryotes > Bacteria > Alphaproteobacteria > Rickettsia)
The steps and any description are KEGG's general ones. This genome's genes are matched to them by orthology.
Class: Metabolism > Metabolism of other amino acids

Phosphate acetyltransferase-acetate kinase pathway, acetyl-CoA => acetate (module M00579, complete in this genome)
Step 1: Acetyl-CoA <=> Acetyl phosphate. Acetyl-CoA + Orthophosphate <=> CoA + Acetyl phosphate (R00230, EC 2.3.1.8). Catalysed by phosphate acetyltransferase: MA7_00525.
Step 2: Acetyl phosphate <=> Acetate. ATP + Acetate <=> ADP + Acetyl phosphate (R00315, EC 2.7.2.1). Catalysed by acetate kinase: MA7_00530.

Further reactions
* L-Glutamate => 2-Oxoglutarate. L-Glutamate + NAD+ + H2O <=> 2-Oxoglutarate + Ammonia + NADH + H+ (R00243, EC 1.4.1.2). Catalysed by glutamate dehydrogenase: MA7_03670.

Modules complete in this genome
* Phosphate acetyltransferase-acetate kinase pathway, acetyl-CoA => acetate (M00579)
